Cardiolipin Biosynthesis CL(18:1(9Z)/20:3(11Z,14Z,17Z)/20:2(11Z,14Z)/22:6(4Z,7Z,10Z,13Z,16Z,19Z)) (PW298514)

Organism: Mus musculus
Category: Metabolic
Propagated by homology from PW217143

Summary:
Cardiolipin (CL) is an important component of the inner mitochondrial membrane where it constitutes about 20% of the total lipid composition. It is essential for the optimal function of numerous enzymes that are involved in mitochondrial energy metabolism (Wikipedia). Cardiolipin biosynthesis occurs mainly in the mitochondria, but there also exists an alternative synthesis route for CDP-diacylglycerol that takes place in the endoplasmic reticulum. This second route may supplement this pathway. All membrane-localized enzymes are coloured dark green in the image. First, dihydroxyacetone phosphate (or glycerone phosphate) from glycolysis is used by the cytosolic enzyme glycerol-3-phosphate dehydrogenase [NAD(+)] to synthesize sn-glycerol 3-phosphate. Second, the mitochondrial outer membrane enzyme glycerol-3-phosphate acyltransferase esterifies an acyl-group to the sn-1 position of sn-glycerol 3-phosphate to form 1-acyl-sn-glycerol 3-phosphate (lysophosphatidic acid or LPA). Third, the enzyme 1-acyl-sn-glycerol-3-phosphate acyltransferase converts LPA into phosphatidic acid (PA or 1,2-diacyl-sn-glycerol 3-phosphate) by esterifying an acyl-group to the sn-2 position of the glycerol backbone. PA is then transferred to the inner mitochondrial membrane to continue cardiolipin synthesis. Fourth, magnesium-dependent phosphatidate cytidylyltransferase catalyzes the conversion of PA into CDP-diacylglycerol. Fifth, CDP-diacylglycerol--glycerol-3-phosphate 3-phosphatidyltransferase synthesizes phosphatidylglycerophosphate (PGP). Sixth, phosphatidylglycerophosphatase and protein-tyrosine phosphatase dephosphorylates PGP to form phosphatidylglycerol (PG). Last, cardiolipin synthase catalyzes the synthesis of cardiolipin by transferring a phosphatidyl group from a second CDP-diacylglycerol to PG. It requires a divalent metal cation cofactor.

Reactions among these elements:
1. Dihydroxyacetone phosphate + NADH => Glycerol 3-phosphate + NAD; catalysed by Glycerol-3-phosphate dehydrogenase [NAD(+)], cytoplasmic (Gpd1)
2. Oleoyl-CoA + Glycerol 3-phosphate => Coenzyme A + LysoPA(18:1(9Z)/0:0); catalysed by Glycerol-3-phosphate acyltransferase (Gpam), glycerol-3-phosphate acyltransferase

Proteins:
Glycerol-3-phosphate dehydrogenase [NAD(+)], cytoplasmic (Gpd1, P13707); Glycerol-3-phosphate dehydrogenase [NAD(+)], cytoplasmic (Gpd1, Q5DTS5); 1-Acyl-sn-glycerol-3-phosphate acyltransferase epsilon (Agpat5, Q9D1E8); 1-acyl-sn-glycerol-3-phosphate acyltransferase epsilon (Agpat5, Q8CGN6); Phosphatidate cytidylyltransferase 2 (Cds2, Q99L43); Phosphatidate cytidylyltransferase 2 (Cds2, Q6NSU1); CDP-diacylglycerol--glycerol-3-phosphate 3-phosphatidyltransferase, mitochondrial (Pgs1, Q8BHF7); CDP-diacylglycerol--glycerol-3-phosphate 3-phosphatidyltransferase, mitochondrial (Pgs1, Q8R4R7); Phosphatidylglycerophosphatase and protein-tyrosine phosphatase 1 (Ptpmt1, Q66GT5); Phosphatidylglycerophosphatase and protein-tyrosine phosphatase 1 (Ptpmt1, Q9D622); Glycerol-3-phosphate acyltransferase; Cardiolipin synthase

Genes in the diagram:
Gpam, Crls1

Metabolites:
Coenzyme A; Cytidine monophosphate; Cytidine triphosphate; Dihydroxyacetone phosphate; Eicosatrienoyl-CoA; Glycerol 3-phosphate; Hydrogen Ion; LysoPA(18:1(9Z)/0:0); NAD; NADH; Oleoyl-CoA; PG(16:0/16:0); Phosphate; Pyrophosphate; Water